A KEGG organism pathway
Organism: Wolbachia endosymbiont of Drosophila melanogaster (Prokaryotes > Bacteria > Alphaproteobacteria > Wolbachia)
Derived from the reference map by orthology, which does not show that the pathway is active here.

## Reactions
- L-Tyrosine => L-Tyrosyl-tRNA(Tyr). ATP + L-Tyrosine + tRNA(Tyr) <=> AMP + Diphosphate + L-Tyrosyl-tRNA(Tyr) (R02918, EC 6.1.1.1). Catalysed by tyrosyl-tRNA synthetase: tyrS (WD_1115).
- L-Alanine => L-Alanyl-tRNA. ATP + L-Alanine + tRNA(Ala) <=> AMP + Diphosphate + L-Alanyl-tRNA (R03038, EC 6.1.1.7). Catalysed by alanyl-tRNA synthetase: alaS (WD_0862).
- L-Arginine => L-Arginyl-tRNA(Arg). ATP + L-Arginine + tRNA(Arg) <=> AMP + Diphosphate + L-Arginyl-tRNA(Arg) (R03646, EC 6.1.1.19). Catalysed by arginyl-tRNA synthetase: argS (WD_0402).
- L-Asparaginyl-tRNA(Asn) => L-Aspartyl-tRNA(Asn). L-Asparaginyl-tRNA(Asn) + L-Glutamate + Orthophosphate + ADP <=> L-Aspartyl-tRNA(Asn) + L-Glutamine + ATP + H2O (R04212, EC 6.3.5.6). Catalysed by aspartyl-tRNA(Asn)/glutamyl-tRNA(Gln) amidotransferase subunit A: gatA (WD_0505); aspartyl-tRNA(Asn)/glutamyl-tRNA(Gln) amidotransferase subunit B: gatB (WD_0146); aspartyl-tRNA(Asn)/glutamyl-tRNA(Gln) amidotransferase subunit C: WD_0037.
- L-Cysteine => L-Cysteinyl-tRNA(Cys). ATP + L-Cysteine + tRNA(Cys) <=> AMP + Diphosphate + L-Cysteinyl-tRNA(Cys) (R03650, EC 6.1.1.16). Catalysed by cysteinyl-tRNA synthetase: cysS (WD_0149).
- Glutaminyl-tRNA => L-Glutamyl-tRNA(Gln). Glutaminyl-tRNA + L-Glutamate + Orthophosphate + ADP <=> L-Glutamyl-tRNA(Gln) + L-Glutamine + ATP + H2O (R03905, EC 6.3.5.7). Catalysed by aspartyl-tRNA(Asn)/glutamyl-tRNA(Gln) amidotransferase subunit A: gatA; aspartyl-tRNA(Asn)/glutamyl-tRNA(Gln) amidotransferase subunit B: gatB; aspartyl-tRNA(Asn)/glutamyl-tRNA(Gln) amidotransferase subunit C: WD_0037.
- Glycine => Glycyl-tRNA(Gly). ATP + Glycine + tRNA(Gly) <=> AMP + Diphosphate + Glycyl-tRNA(Gly) (R03654, EC 6.1.1.14). Catalysed by glycyl-tRNA synthetase alpha chain: glyQ (WD_0156); glycyl-tRNA synthetase beta chain: glyS (WD_0155).
- L-Histidine => L-Histidyl-tRNA(His). ATP + L-Histidine + tRNA(His) <=> AMP + Diphosphate + L-Histidyl-tRNA(His) (R03655, EC 6.1.1.21). Catalysed by histidyl-tRNA synthetase: hisS (WD_1076).
- L-Isoleucine => L-Isoleucyl-tRNA(Ile). ATP + L-Isoleucine + tRNA(Ile) <=> AMP + Diphosphate + L-Isoleucyl-tRNA(Ile) (R03656, EC 6.1.1.5). Catalysed by isoleucyl-tRNA synthetase: ileS (WD_0423).
- L-Leucine => L-Leucyl-tRNA. ATP + L-Leucine + tRNA(Leu) <=> AMP + Diphosphate + L-Leucyl-tRNA (R03657, EC 6.1.1.4). Catalysed by leucyl-tRNA synthetase: leuS (WD_0060).
- L-Lysine => L-Lysyl-tRNA. ATP + L-Lysine + tRNA(Lys) <=> AMP + Diphosphate + L-Lysyl-tRNA (R03658, EC 6.1.1.6). Catalysed by lysyl-tRNA synthetase, class I: lysS (WD_0860).
- L-Methionine => L-Methionyl-tRNA. ATP + L-Methionine + tRNA(Met) <=> AMP + Diphosphate + L-Methionyl-tRNA (R03659, EC 6.1.1.10). Catalysed by methionyl-tRNA synthetase: metG (WD_0352).
- L-Methionyl-tRNA + 10-Formyltetrahydrofolate <=> Tetrahydrofolate + N-Formylmethionyl-tRNA (R03940, EC 2.1.2.9). Catalysed by methionyl-tRNA formyltransferase: fmt (WD_0866).
- L-Phenylalanine => L-Phenylalanyl-tRNA(Phe). ATP + L-Phenylalanine + tRNA(Phe) <=> AMP + Diphosphate + L-Phenylalanyl-tRNA(Phe) (R03660, EC 6.1.1.20). Catalysed by phenylalanyl-tRNA synthetase alpha chain: pheS (WD_0132); phenylalanyl-tRNA synthetase beta chain: pheT (WD_0425).
- L-Proline => L-Prolyl-tRNA(Pro). ATP + L-Proline + tRNA(Pro) <=> AMP + Diphosphate + L-Prolyl-tRNA(Pro) (R03661, EC 6.1.1.15). Catalysed by prolyl-tRNA synthetase: proS (WD_0813).
- L-Serine => L-Seryl-tRNA(Ser). ATP + L-Serine + tRNA(Ser) <=> AMP + Diphosphate + L-Seryl-tRNA(Ser) (R03662, EC 6.1.1.11). Catalysed by seryl-tRNA synthetase: serS (WD_0028).
- L-Threonine => L-Threonyl-tRNA(Thr). ATP + L-Threonine + tRNA(Thr) <=> AMP + Diphosphate + L-Threonyl-tRNA(Thr) (R03663, EC 6.1.1.3). Catalysed by threonyl-tRNA synthetase: thrS (WD_0978).
- L-Tryptophan => L-Tryptophanyl-tRNA(Trp). ATP + L-Tryptophan + tRNA(Trp) <=> AMP + Diphosphate + L-Tryptophanyl-tRNA(Trp) (R03664, EC 6.1.1.2). Catalysed by tryptophanyl-tRNA synthetase: trpS (WD_0801).
- L-Valine => L-Valyl-tRNA(Val). ATP + L-Valine + tRNA(Val) <=> AMP + Diphosphate + L-Valyl-tRNA(Val) (R03665, EC 6.1.1.9). Catalysed by valyl-tRNA synthetase: valS (WD_0464).
- L-Aspartate => L-Aspartyl-tRNA(Asp). tRNA(Asp) + L-Aspartate + ATP <=> L-Aspartyl-tRNA(Asp) + Diphosphate + AMP (R05577, EC 6.1.1.12). Catalysed by aspartyl-tRNA synthetase: aspS (WD_0413).
- L-Glutamate => L-Glutamyl-tRNA(Glu). tRNA(Glu) + L-Glutamate + ATP <=> L-Glutamyl-tRNA(Glu) + Diphosphate + AMP (R05578, EC 6.1.1.17). Catalysed by glutamyl-tRNA synthetase: gltX (WD_0435), gltX (WD_0778).
- L-Serine => L-Seryl-tRNA(Sec). ATP + L-Serine + tRNA(Sec) <=> AMP + Diphosphate + L-Seryl-tRNA(Sec) (R08218, EC 6.1.1.11). Catalysed by seryl-tRNA synthetase: serS.

## Other genes on the map
- WD_tRNA-Ala-1: tRNA-Ala [K14218]
- WD_tRNA-Arg-1: tRNA-Arg [K14219]
- WD_tRNA-Arg-3: tRNA-Arg [K14219]
- WD_tRNA-Arg-4: tRNA-Arg [K14219]
- WD_tRNA-Arg-2: tRNA-Arg [K14219]
- WD_tRNA-Asn-1: tRNA-Asn [K14220]
- WD_tRNA-Asp-1: tRNA-Asp [K14221]
- WD_tRNA-Cys-1: tRNA-Cys [K14222]
- WD_tRNA-Gln-1: tRNA-Gln [K14223]
- WD_tRNA-Glu-1: tRNA-Glu [K14224]
- WD_tRNA-Gly-2: tRNA-Gly [K14225]
- WD_tRNA-Gly-1: tRNA-Gly [K14225]
- WD_tRNA-His-1: tRNA-His [K14226]
- WD_tRNA-Ile-1: tRNA-Ile [K14227]
- WD_tRNA-Leu-4: tRNA-Leu [K14228]
- WD_tRNA-Leu-5: tRNA-Leu [K14228]
- WD_tRNA-Leu-1: tRNA-Leu [K14228]
- WD_tRNA-Leu-2: tRNA-Leu [K14228]
- WD_tRNA-Leu-3: tRNA-Leu [K14228]
- WD_tRNA-Lys-1: tRNA-Lys [K14229]
- WD_tRNA-Met-2: tRNA-Met [K14230]
- WD_tRNA-Met-3: tRNA-Met [K14230]
- WD_tRNA-Met-1: tRNA-Met [K14230]
- WD_tRNA-Phe-1: tRNA-Phe [K14231]
- WD_tRNA-Pro-1: tRNA-Pro [K14232]
- WD_tRNA-Ser-2: tRNA-Ser [K14233]
- WD_tRNA-Ser-1: tRNA-Ser [K14233]
- WD_tRNA-Ser-3: tRNA-Ser [K14233]
- WD_tRNA-Thr-1: tRNA-Thr [K14234]
- WD_tRNA-Thr-2: tRNA-Thr [K14234]
- WD_tRNA-Trp-1: tRNA-Trp [K14235]
- WD_tRNA-Tyr-1: tRNA-Tyr [K14236]
- WD_tRNA-Val-2: tRNA-Val [K14237]
- WD_tRNA-Val-1: tRNA-Val [K14237]

This pathway is Aminoacyl-tRNA biosynthesis - Wolbachia endosymbiont of Drosophila melanogaster.
KEGG pathway wol00970
Class: Genetic Information Processing > Translation
